One subsystem of 120 (SBRG/bigg_models), a genome-scale metabolic model of an organism or community that the file does not name: 4 reactions and 4 genes.

reaction | equation | compartment | EC | gene rule | PMID
Glyoxalate carboligase | H+ + 2 Glyoxylate -> CO2 + 2-Hydroxy-3-oxopropanoate | cytosol | 4.1.1.47 | c0622 | -
Glycerate kinase | ATP + (R)-Glycerate -> 3-Phospho-D-glycerate + H+ + ADP | cytosol | 2.7.1.31 | c0628 | -
Glycolate dehydrogenase (NAD) | H+ + NADH + Glyoxylate -> Glycolate + NAD+ | cytosol | 1.1.1.26, 1.1.1.29, 1.1.1.79 | c4372 or c1295 | -
Glycolate dehydrogenase (NADP) | NADPH + H+ + Glyoxylate -> Glycolate + NADP+ | cytosol | 1.1.1.79 | c1295 or c4372 | -

Subsystem: Glyoxylate Metabolism